A KEGG organism pathway
Organism: Vibrio campbellii ATCC BAA-1116 (Prokaryotes > Bacteria > other Gammaproteobacteria > Vibrio) (part 4 of 8)
The steps and any description are KEGG's general ones. This genome's genes are matched to them by orthology.

Reaction sequence 42
Step 1: Tetrahydrofolate <=> 5,10-Methylenetetrahydrofolate. 5,10-Methylenetetrahydrofolate + Glycine + H2O <=> Tetrahydrofolate + L-Serine (R00945, EC 2.1.2.1). Catalysed by glycine hydroxymethyltransferase: VIBHAR_01208, VIBHAR_05971.
Step 2: 5,10-Methylenetetrahydrofolate <=> 5,10-Methenyltetrahydrofolate. 5,10-Methylenetetrahydrofolate + NADP+ <=> 5,10-Methenyltetrahydrofolate + NADPH (R01220, EC 1.5.1.5). Catalysed by methylenetetrahydrofolate dehydrogenase (NADP+) / methenyltetrahydrofolate cyclohydrolase: VIBHAR_01391.
Step 3: 5,10-Methenyltetrahydrofolate <=> 10-Formyltetrahydrofolate. 5,10-Methenyltetrahydrofolate + H2O <=> 10-Formyltetrahydrofolate + H+ (R01655, EC 3.5.4.9). Catalysed by methylenetetrahydrofolate dehydrogenase (NADP+) / methenyltetrahydrofolate cyclohydrolase: VIBHAR_01391.
Step 4: 10-Formyltetrahydrofolate <=> Tetrahydrofolate. Tetrahydrofolate + Formate + ATP <=> ADP + Orthophosphate + 10-Formyltetrahydrofolate (R00943, EC 6.3.4.3). Catalysed by formate--tetrahydrofolate ligase: VIBHAR_05943.

Reaction sequence 43 (genes listed for only part of it)
Step 1: L-Histidine <=> Urocanate. L-Histidine <=> Urocanate + Ammonia (R01168, EC 4.3.1.3). Catalysed by histidine ammonia-lyase: VIBHAR_02072.
Step 2: Urocanate <=> 4-Imidazolone-5-propanoate. 4-Imidazolone-5-propanoate <=> Urocanate + H2O (R02914, EC 4.2.1.49). Catalysed by urocanate hydratase: VIBHAR_02073.
Step 3: 4-Imidazolone-5-propanoate <=> N-Formimino-L-glutamate. 4-Imidazolone-5-propanoate + H2O <=> N-Formimino-L-glutamate (R02288, EC 3.5.2.7). Catalysed by imidazolonepropionase: VIBHAR_02075.
Step 4: N-Formimino-L-glutamate <=> N-Formyl-L-glutamate. Reaction R02286. No gene is listed for this step.
Step 5: N-Formyl-L-glutamate <=> L-Glutamate. Reaction R00525. No gene is listed for this step.
Alternative to steps 4-5: N-Formimino-L-glutamate <=> L-Glutamate. N-Formimino-L-glutamate + H2O <=> L-Glutamate + Formamide (R02285, EC 3.5.3.8). Catalysed by formiminoglutamase: VIBHAR_02074.

Reaction sequence 44
Step 1: beta-D-Glucose 6-phosphate <=> D-Glucono-1,5-lactone 6-phosphate. Reaction R02736 (VIBHAR_02429), as in step 1 of reaction sequence 5.
Step 2: D-Glucono-1,5-lactone 6-phosphate <=> 6-Phospho-D-gluconate. Reaction R02035 (VIBHAR_02428, VIBHAR_06344), as in step 2 of reaction sequence 5.
Step 3: 6-Phospho-D-gluconate <=> 2-Dehydro-3-deoxy-6-phospho-D-gluconate. 6-Phospho-D-gluconate <=> 2-Dehydro-3-deoxy-6-phospho-D-gluconate + H2O (R02036, EC 4.2.1.12). Catalysed by phosphogluconate dehydratase: VIBHAR_00512.
Step 4: 2-Dehydro-3-deoxy-6-phospho-D-gluconate <=> D-Glyceraldehyde 3-phosphate + Pyruvate (R05605, EC 4.1.2.14). Catalysed by 2-dehydro-3-deoxyphosphogluconate aldolase / (4S)-4-hydroxy-2-oxoglutarate aldolase: VIBHAR_00515, VIBHAR_06346, VIBHAR_06348.

Reaction sequence 45
Step 1: Sulfate <=> Adenylyl sulfate. ATP + Sulfate <=> Diphosphate + Adenylyl sulfate (R00529, EC 2.7.7.4). Catalysed by sulfate adenylyltransferase subunit 1: VIBHAR_00767; sulfate adenylyltransferase subunit 2: VIBHAR_00766.
Step 2: Adenylyl sulfate <=> 3'-Phosphoadenylyl sulfate. ATP + Adenylyl sulfate <=> ADP + 3'-Phosphoadenylyl sulfate (R00509, EC 2.7.1.25). Catalysed by adenylylsulfate kinase: VIBHAR_00769.
Step 3: 3'-Phosphoadenylyl sulfate <=> Sulfite. Thioredoxin + 3'-Phosphoadenylyl sulfate <=> Thioredoxin disulfide + Sulfite + Adenosine 3',5'-bisphosphate (R02021, EC 1.8.4.8). Catalysed by phosphoadenosine phosphosulfate reductase: VIBHAR_00003.
Step 4: Sulfite <=> Hydrogen sulfide. Hydrogen sulfide + 3 NADP+ + 3 H2O <=> Sulfite + 3 NADPH + 3 H+ (R00858, EC 1.8.1.2). Catalysed by sulfite reductase (NADPH) flavoprotein alpha-component: VIBHAR_00005; sulfite reductase (NADPH) hemoprotein beta-component: VIBHAR_00004.

Reaction sequence 46
Step 1: Glycine + Lipoylprotein <=> [Protein]-S8-aminomethyldihydrolipoyllysine + CO2 (R03425, EC 1.4.4.2). Catalysed by glycine cleavage system P protein (glycine dehydrogenase): VIBHAR_05973.
Step 2: [Protein]-S8-aminomethyldihydrolipoyllysine + Tetrahydrofolate <=> Dihydrolipoylprotein + 5,10-Methylenetetrahydrofolate + Ammonia (R04125, EC 2.1.2.10). Catalysed by glycine cleavage system T protein (aminomethyltransferase): VIBHAR_05968.
Step 3: Dihydrolipoylprotein <=> Lipoylprotein. Dihydrolipoylprotein + NAD+ <=> Lipoylprotein + NADH + H+ (R03815, EC 1.8.1.4). Catalysed by dihydrolipoyl dehydrogenase: VIBHAR_00037, VIBHAR_03462.
Step 4: From the substrate of step 2: Glycine + Tetrahydrofolate <=> Ammonia + 5,10-Methylenetetrahydrofolate. Glycine + Tetrahydrofolate + NAD+ <=> 5,10-Methylenetetrahydrofolate + Ammonia + CO2 + NADH + H+ (R01221, EC 1.4.1.27). Catalysed by glycine cleavage system P protein (glycine dehydrogenase): VIBHAR_05973; dihydrolipoyl dehydrogenase: VIBHAR_00037, VIBHAR_03462; glycine cleavage system T protein (aminomethyltransferase): VIBHAR_05968; glycine cleavage system H protein: VIBHAR_05972.

Reaction sequence 47
Step 1: D-Galactose <=> alpha-D-Galactose (R10619, EC 5.1.3.3). Catalysed by aldose 1-epimerase: VIBHAR_03326.
Step 2: alpha-D-Galactose <=> alpha-D-Galactose 1-phosphate. ATP + alpha-D-Galactose <=> ADP + alpha-D-Galactose 1-phosphate (R01092, EC 2.7.1.6). Catalysed by galactokinase: VIBHAR_03327.
Step 3: alpha-D-Galactose 1-phosphate + UDP-glucose <=> UDP-alpha-D-galactose + D-Glucose 1-phosphate. UDP-glucose + alpha-D-Galactose 1-phosphate <=> D-Glucose 1-phosphate + UDP-alpha-D-galactose (R00955, EC 2.7.7.12). Catalysed by UDPglucose--hexose-1-phosphate uridylyltransferase: VIBHAR_03329.
Step 4: UDP-alpha-D-galactose <=> UDP-glucose. UDP-glucose <=> UDP-alpha-D-galactose (R00291, EC 5.1.3.2). Catalysed by UDP-glucose 4-epimerase: VIBHAR_03331, VIBHAR_05793.

Reaction sequence 48
Step 1: Nitrate <=> Nitrite. Nitrite + Acceptor + H2O <=> Nitrate + Reduced acceptor (R00798, EC 1.7.99.-). Catalysed by assimilatory nitrate reductase catalytic subunit: VIBHAR_05582; nitrate reductase (cytochrome): VIBHAR_05377; nitrate reductase (cytochrome), electron transfer subunit: VIBHAR_05376. Alternatively: 2 Ferrocytochrome + Nitrate <=> 2 Ferricytochrome + Nitrite + H2O (R03071, EC 1.9.6.1). Catalysed by nitrate reductase (cytochrome): VIBHAR_05377.
Step 2: Nitrite <=> Ammonia. Ammonia + 3 NAD+ + 2 H2O <=> Nitrite + 3 NADH + 3 H+ (R00787, EC 1.7.1.15). Catalysed by nitrite reductase (NADH) large subunit: VIBHAR_05591; nitrite reductase (NADH) small subunit: VIBHAR_05592. Alternatively: Ammonia + 2 H2O + 6 Ferricytochrome c <=> Nitrite + 6 Ferrocytochrome c + 6 H+ (R05712, EC 1.7.2.2). Catalysed by nitrite reductase (cytochrome c-552): VIBHAR_02727.

Reaction sequence 49
Step 1: 3-Methyl-2-oxobutanoic acid + Acetyl-CoA <=> alpha-Isopropylmalate. alpha-Isopropylmalate + CoA <=> Acetyl-CoA + 3-Methyl-2-oxobutanoic acid + H2O (R01213, EC 2.3.3.13). Catalysed by 2-isopropylmalate synthase: VIBHAR_00817.
Step 2: alpha-Isopropylmalate => (2R,3S)-3-Isopropylmalate. alpha-Isopropylmalate <=> 2-Isopropylmaleate + H2O (R03968, EC 4.2.1.33). Catalysed by 3-isopropylmalate/(R)-2-methylmalate dehydratase large subunit: VIBHAR_00815; 3-isopropylmalate/(R)-2-methylmalate dehydratase small subunit: VIBHAR_00814. Then: (2R,3S)-3-Isopropylmalate <=> 2-Isopropylmaleate + H2O (R04001, EC 4.2.1.33). Catalysed by 3-isopropylmalate/(R)-2-methylmalate dehydratase large subunit: VIBHAR_00815; 3-isopropylmalate/(R)-2-methylmalate dehydratase small subunit: VIBHAR_00814.
Step 3: (2R,3S)-3-Isopropylmalate <=> 4-Methyl-2-oxopentanoate. (2R,3S)-3-Isopropylmalate + NAD+ <=> (2S)-2-Isopropyl-3-oxosuccinate + NADH + H+ (R04426, EC 1.1.1.85). Catalysed by 3-isopropylmalate dehydrogenase: VIBHAR_00816. Then: 4-Methyl-2-oxopentanoate + CO2 <=> (2S)-2-Isopropyl-3-oxosuccinate (R01652). Non-enzymatic.

Reaction sequence 50 (genes listed for only part of it)
Step 1: Acetyl-CoA <=> Malonyl-CoA. ATP + Acetyl-CoA + HCO3- <=> ADP + Orthophosphate + Malonyl-CoA (R00742, EC 6.4.1.2). Catalysed by acetyl-CoA carboxylase, biotin carboxylase subunit: VIBHAR_00172; acetyl-CoA carboxylase carboxyl transferase subunit alpha: VIBHAR_03221; acetyl-CoA carboxylase carboxyl transferase subunit beta: VIBHAR_03100, VIBHAR_06018; acetyl-CoA carboxylase biotin carboxyl carrier protein: VIBHAR_00171.
Step 2: Malonyl-CoA <=> Malonyl-[acyl-carrier protein]. Malonyl-CoA + Acyl-carrier protein <=> CoA + Malonyl-[acyl-carrier protein] (R01626, EC 2.3.1.39). Catalysed by [acyl-carrier-protein] S-malonyltransferase: VIBHAR_02909.
Step 3: From the substrate of step 1: Acetyl-CoA <=> Acetyl-[acyl-carrier protein]. Reaction R01624. No gene is listed for this step.
Step 4: Acetyl-[acyl-carrier protein] + Malonyl-[acyl-carrier protein] <=> Acetoacetyl-[acp]. Reaction R04355 (VIBHAR_03105, VIBHAR_02906), as in step 1 of reaction sequence 1.
Alternative to steps 3-4: Acetyl-CoA + Malonyl-[acyl-carrier protein] <=> Acetoacetyl-[acp]. Acetyl-CoA + Malonyl-[acyl-carrier protein] <=> Acetoacetyl-[acp] + CoA + CO2 (R10707, EC 2.3.1.180). Catalysed by 3-oxoacyl-[acyl-carrier-protein] synthase III: VIBHAR_00675, VIBHAR_02910, VIBHAR_05699.

Reaction sequence 51 (genes listed for only part of it)
Step 1: D-Glucose 1-phosphate <=> UDP-glucose. UTP + D-Glucose 1-phosphate <=> Diphosphate + UDP-glucose (R00289, EC 2.7.7.9). Catalysed by UTP--glucose-1-phosphate uridylyltransferase: VIBHAR_03707.
Step 2: UDP-glucose <=> Amylose. Reaction R00292. No gene is listed for this step.
Step 3: From the substrate of step 1: D-Glucose 1-phosphate <=> ADP-glucose. ATP + D-Glucose 1-phosphate <=> Diphosphate + ADP-glucose (R00948, EC 2.7.7.27). Catalysed by glucose-1-phosphate adenylyltransferase: VIBHAR_01575, VIBHAR_05944, VIBHAR_06703.
Step 4: ADP-glucose <=> Amylose. ADP-glucose + Amylose <=> ADP + Amylose (R02421, EC 2.4.1.21). Catalysed by starch synthase: VIBHAR_01576.
Step 5: Amylose <=> Starch (R02110, EC 2.4.1.18). Catalysed by 1,4-alpha-glucan branching enzyme: VIBHAR_04851.

Reaction sequence 52
Step 1: Octanoyl-[acp] <=> [Lipoyl-carrier protein E2]-N6-octanoyl-L-lysine. Octanoyl-[acp] + Lipoyl-carrier protein E2 <=> [Lipoyl-carrier protein E2]-N6-octanoyl-L-lysine + Acyl-carrier protein (R12427, EC 2.3.1.181). Catalysed by lipoyl(octanoyl) transferase: VIBHAR_01212.
Step 2: [Lipoyl-carrier protein E2]-N6-octanoyl-L-lysine <=> Enzyme N6-(dihydrolipoyl)lysine. [Lipoyl-carrier protein E2]-N6-octanoyl-L-lysine + [Fe-S] cluster scaffold protein carrying a [4Fe-4S]2+ cluster + 2 S-Adenosyl-L-methionine + 2 Reduced [2Fe-2S] ferredoxin + 8 H+ <=> Enzyme N6-(dihydrolipoyl)lysine + [Fe-S] cluster scaffold protein + 2 Hydrogen sulfide + 4 Fe2+ + 2 L-Methionine + 2 5'-Deoxyadenosine + 2 Oxidized [2Fe-2S] ferredoxin (R12423, EC 2.8.1.8). Catalysed by lipoyl synthase: VIBHAR_01211.
Step 3: From the substrate of step 1: Octanoyl-[acp] <=> [Glycine cleavage system H]-N6-octanoyl-L-lysine. Octanoyl-[acp] + Glycine cleavage system H <=> [Glycine cleavage system H]-N6-octanoyl-L-lysine + Acyl-carrier protein (R12428, EC 2.3.1.181). Catalysed by lipoyl(octanoyl) transferase: VIBHAR_01212.
Step 4: [Glycine cleavage system H]-N6-octanoyl-L-lysine <=> Dihydrolipoylprotein. [Glycine cleavage system H]-N6-octanoyl-L-lysine + [Fe-S] cluster scaffold protein carrying a [4Fe-4S]2+ cluster + 2 S-Adenosyl-L-methionine + 2 Reduced [2Fe-2S] ferredoxin + 8 H+ <=> Dihydrolipoylprotein + [Fe-S] cluster scaffold protein + 2 Hydrogen sulfide + 4 Fe2+ + 2 L-Methionine + 2 5'-Deoxyadenosine + 2 Oxidized [2Fe-2S] ferredoxin (R12424, EC 2.8.1.8). Catalysed by lipoyl synthase: VIBHAR_01211.

Reaction sequence 53
Step 1: 5-(2-Hydroxyethyl)-4-methylthiazole <=> 4-Methyl-5-(2-phosphooxyethyl)thiazole. ATP + 5-(2-Hydroxyethyl)-4-methylthiazole <=> ADP + 4-Methyl-5-(2-phosphooxyethyl)thiazole (R04448, EC 2.7.1.50). Catalysed by hydroxyethylthiazole kinase: VIBHAR_06843.
Step 2: New starting compound: 4-Amino-5-hydroxymethyl-2-methylpyrimidine <=> 4-Amino-2-methyl-5-(phosphooxymethyl)pyrimidine. ATP + 4-Amino-5-hydroxymethyl-2-methylpyrimidine <=> ADP + 4-Amino-2-methyl-5-(phosphooxymethyl)pyrimidine (R03471, EC 2.7.1.49). Catalysed by hydroxymethylpyrimidine/phosphomethylpyrimidine kinase: VIBHAR_06838.
Step 3: 4-Amino-2-methyl-5-(phosphooxymethyl)pyrimidine <=> 4-Amino-5-hydroxymethyl-2-methylpyrimidine diphosphate. Reaction R04509 (VIBHAR_06838), as in step 7 of reaction sequence 18.
Step 4: 4-Amino-5-hydroxymethyl-2-methylpyrimidine diphosphate + 4-Methyl-5-(2-phosphooxyethyl)thiazole <=> Thiamin monophosphate. 4-Amino-5-hydroxymethyl-2-methylpyrimidine diphosphate + 4-Methyl-5-(2-phosphooxyethyl)thiazole <=> Diphosphate + Thiamin monophosphate (R03223, EC 2.5.1.3). Catalysed by thiamine-phosphate pyrophosphorylase: VIBHAR_00365, VIBHAR_06844.

Reaction sequence 54
Step 1: 3-Phospho-D-glycerate <=> 3-Phosphonooxypyruvate. 3-Phospho-D-glycerate + NAD+ <=> 3-Phosphonooxypyruvate + NADH + H+ (R01513, EC 1.1.1.95). Catalysed by D-3-phosphoglycerate dehydrogenase / 2-oxoglutarate reductase: VIBHAR_03556.
Step 2: 3-Phosphonooxypyruvate <=> O-Phospho-L-serine. O-Phospho-L-serine + 2-Oxoglutarate <=> 3-Phosphonooxypyruvate + L-Glutamate (R04173, EC 2.6.1.52). Catalysed by phosphoserine aminotransferase: VIBHAR_02623.
Step 3: O-Phospho-L-serine <=> L-Serine. O-Phospho-L-serine + H2O <=> L-Serine + Orthophosphate (R00582, EC 3.1.3.3). Catalysed by phosphoserine phosphatase: VIBHAR_03372.

Reaction sequence 55
Step 1: Chorismate <=> Prephenate (R01715, EC 5.4.99.5). Catalysed by chorismate mutase / prephenate dehydratase: VIBHAR_01001; chorismate mutase / prephenate dehydrogenase: VIBHAR_00993.
Step 2: Prephenate <=> Phenylpyruvate. Prephenate <=> Phenylpyruvate + H2O + CO2 (R01373, EC 4.2.1.51, 4.2.1.91). Catalysed by cyclohexadienyl dehydratase: VIBHAR_00417; prephenate dehydratase: VIBHAR_06017; chorismate mutase / prephenate dehydratase: VIBHAR_01001.
Step 3: Phenylpyruvate <=> L-Phenylalanine. L-Phenylalanine + 2-Oxoglutarate <=> Phenylpyruvate + L-Glutamate (R00694, EC 2.6.1.1, 2.6.1.57, 2.6.1.9). Catalysed by aspartate aminotransferase: VIBHAR_05719; histidinol-phosphate aminotransferase: VIBHAR_01832; aromatic-amino-acid transaminase: VIBHAR_01890.

Reaction sequence 56
Step 1: Dimethylallyl diphosphate + Isopentenyl diphosphate <=> Geranyl diphosphate. Dimethylallyl diphosphate + Isopentenyl diphosphate <=> Diphosphate + Geranyl diphosphate (R01658, EC 2.5.1.1). Catalysed by farnesyl diphosphate synthase: VIBHAR_01174; geranylgeranyl diphosphate synthase, type I: VIBHAR_02161.
Step 2: Geranyl diphosphate + Isopentenyl diphosphate <=> trans,trans-Farnesyl diphosphate. Geranyl diphosphate + Isopentenyl diphosphate <=> Diphosphate + trans,trans-Farnesyl diphosphate (R02003, EC 2.5.1.10). Catalysed by farnesyl diphosphate synthase: VIBHAR_01174; geranylgeranyl diphosphate synthase, type I: VIBHAR_02161.
Step 3: trans,trans-Farnesyl diphosphate + Isopentenyl diphosphate <=> Geranylgeranyl diphosphate. trans,trans-Farnesyl diphosphate + Isopentenyl diphosphate <=> Diphosphate + Geranylgeranyl diphosphate (R02061, EC 2.5.1.29). Catalysed by geranylgeranyl diphosphate synthase, type I: VIBHAR_02161.

Reaction sequence 57
Step 1: L-Glutamate <=> L-Glutamyl 5-phosphate. ATP + L-Glutamate <=> ADP + L-Glutamyl 5-phosphate (R00239, EC 2.7.2.11). Catalysed by glutamate 5-kinase: VIBHAR_01162.
Step 2: L-Glutamyl 5-phosphate <=> L-Glutamate 5-semialdehyde. L-Glutamate 5-semialdehyde + Orthophosphate + NADP+ <=> L-Glutamyl 5-phosphate + NADPH + H+ (R03313, EC 1.2.1.41). Catalysed by glutamate-5-semialdehyde dehydrogenase: VIBHAR_01163.
Step 3: L-Glutamate 5-semialdehyde <=> (S)-1-Pyrroline-5-carboxylate. L-Glutamate 5-semialdehyde <=> (S)-1-Pyrroline-5-carboxylate + H2O (R03314). Non-enzymatic.
Step 4: (S)-1-Pyrroline-5-carboxylate <=> L-Proline. L-Proline + NADP+ <=> (S)-1-Pyrroline-5-carboxylate + NADPH + H+ (R01251, EC 1.5.1.2). Catalysed by pyrroline-5-carboxylate reductase: VIBHAR_03579.

Reaction sequence 58
Step 1: Choline <=> Betaine aldehyde. Choline + Acceptor <=> Betaine aldehyde + Reduced acceptor (R01025, EC 1.1.99.1). Catalysed by choline dehydrogenase: VIBHAR_06179.
Step 2: Betaine aldehyde <=> Betaine. Betaine aldehyde + NAD+ + H2O <=> Betaine + NADH + 2 H+ (R02565, EC 1.2.1.8). Catalysed by betaine-aldehyde dehydrogenase: VIBHAR_06180. Alternatively: Betaine aldehyde + NADP+ + H2O <=> Betaine + NADPH + 2 H+ (R02566, EC 1.2.1.8). Catalysed by betaine-aldehyde dehydrogenase: VIBHAR_06180.

Reaction sequence 59
Step 1: Phosphatidate <=> CDP-diacylglycerol. CTP + Phosphatidate <=> Diphosphate + CDP-diacylglycerol (R01799, EC 2.7.7.41). Catalysed by phosphatidate cytidylyltransferase: VIBHAR_03232.
Step 2: CDP-diacylglycerol <=> Phosphatidylserine. CDP-diacylglycerol + L-Serine <=> CMP + Phosphatidylserine (R01800, EC 2.7.8.8). Catalysed by CDP-diacylglycerol---serine O-phosphatidyltransferase: VIBHAR_00243.
Step 3: Phosphatidylserine <=> Phosphatidylethanolamine. Phosphatidylserine <=> Phosphatidylethanolamine + CO2 (R02055, EC 4.1.1.65). Catalysed by phosphatidylserine decarboxylase: VIBHAR_00114.

Reaction sequence 60
Step 1: Carbamoyl phosphate + L-Ornithine <=> L-Citrulline. Carbamoyl phosphate + L-Ornithine <=> Orthophosphate + L-Citrulline (R01398, EC 2.1.3.3). Catalysed by ornithine carbamoyltransferase: VIBHAR_03645.
Step 2: L-Citrulline + L-Aspartate <=> N-(L-Arginino)succinate. ATP + L-Citrulline + L-Aspartate <=> AMP + Diphosphate + N-(L-Arginino)succinate (R01954, EC 6.3.4.5). Catalysed by argininosuccinate synthase: VIBHAR_00041.
Step 3: N-(L-Arginino)succinate <=> L-Arginine + Fumarate. N-(L-Arginino)succinate <=> Fumarate + L-Arginine (R01086, EC 4.3.2.1). Catalysed by argininosuccinate lyase / amino-acid N-acetyltransferase: VIBHAR_00040.

Reaction sequence 61
Step 1: D-Fructose 6-phosphate <=> D-Mannose 6-phosphate. D-Mannose 6-phosphate <=> D-Fructose 6-phosphate (R00772, EC 5.3.1.8). Catalysed by mannose-6-phosphate isomerase: VIBHAR_00704, VIBHAR_05183.
Step 2: D-Mannose 6-phosphate <=> D-Mannose 1-phosphate (R01818, EC 5.4.2.8). Catalysed by phosphomannomutase: VIBHAR_00703, VIBHAR_06273.
Step 3: D-Mannose 1-phosphate <=> GDP-mannose. GTP + D-Mannose 1-phosphate <=> Diphosphate + GDP-mannose (R00885, EC 2.7.7.13). Catalysed by mannose-1-phosphate guanylyltransferase: VIBHAR_00702.

Reaction sequence 62
Step 1: L-Serine <=> O-Acetyl-L-serine. L-Serine + Acetyl-CoA <=> O-Acetyl-L-serine + CoA (R00586, EC 2.3.1.30). Catalysed by serine O-acetyltransferase: VIBHAR_00125, VIBHAR_00666.
Step 2: O-Acetyl-L-serine + Hydrogen sulfide <=> L-Cysteine. O-Acetyl-L-serine + Hydrogen sulfide <=> L-Cysteine + Acetate (R00897, EC 2.5.1.47). Catalysed by cysteine synthase: VIBHAR_01309, VIBHAR_01448.

Reaction sequence 63
Step 1: L-Glutamate <=> gamma-L-Glutamyl-L-cysteine. ATP + L-Glutamate + L-Cysteine <=> ADP + Orthophosphate + gamma-L-Glutamyl-L-cysteine (R00894, EC 6.3.2.2). Catalysed by glutamate---cysteine ligase: VIBHAR_03486.
Step 2: gamma-L-Glutamyl-L-cysteine <=> Glutathione. ATP + gamma-L-Glutamyl-L-cysteine + Glycine <=> ADP + Orthophosphate + Glutathione (R00497, EC 6.3.2.3). Catalysed by glutathione synthase: VIBHAR_03573.

Reaction sequence 64
Step 1: Acetyl-CoA <=> Acetyl phosphate. Acetyl-CoA + Orthophosphate <=> CoA + Acetyl phosphate (R00230, EC 2.3.1.8). Catalysed by phosphate acetyltransferase: VIBHAR_02943.
Step 2: Acetyl phosphate <=> Acetate. ATP + Acetate <=> ADP + Acetyl phosphate (R00315, EC 2.7.2.1). Catalysed by acetate kinase: VIBHAR_02942.

Reaction sequence 65
Step 1: Starch <=> D-Glucose 1-phosphate. Starch + Orthophosphate <=> Amylose + D-Glucose 1-phosphate (R02111, EC 2.4.1.1). Catalysed by glycogen phosphorylase: VIBHAR_04849; 4-alpha-glucanotransferase: VIBHAR_04850; pullulanase: VIBHAR_04828.
Step 2: D-Glucose 1-phosphate <=> D-Glucose 6-phosphate (R08639, EC 5.4.2.2). Catalysed by phosphoglucomutase: VIBHAR_01345.

Reaction sequence 66
Step 1: L-Proline <=> (S)-1-Pyrroline-5-carboxylate. L-Proline + Quinone <=> (S)-1-Pyrroline-5-carboxylate + Hydroquinone (R01253, EC 1.5.5.2). Catalysed by RHH-type transcriptional regulator, proline utilization regulon repressor / proline dehydrogenase / delta 1-pyrroline-5-carboxylate dehydrogenase: VIBHAR_07096.
Step 2: (S)-1-Pyrroline-5-carboxylate <=> L-Glutamate 5-semialdehyde. L-Glutamate 5-semialdehyde <=> (S)-1-Pyrroline-5-carboxylate + H2O (R03314). Non-enzymatic.
Step 3: L-Glutamate 5-semialdehyde <=> L-Glutamate. L-Glutamate 5-semialdehyde + NADP+ + H2O <=> L-Glutamate + NADPH + H+ (R13148, EC 1.2.1.88). Catalysed by RHH-type transcriptional regulator, proline utilization regulon repressor / proline dehydrogenase / delta 1-pyrroline-5-carboxylate dehydrogenase: VIBHAR_07096.

Reaction sequence 67
Step 1: UDP-N-acetyl-alpha-D-glucosamine <=> UDP-N-acetyl-D-mannosamine (R00420, EC 5.1.3.14). Catalysed by UDP-N-acetylglucosamine 2-epimerase (non-hydrolysing): VIBHAR_00689.
Step 2: UDP-N-acetyl-D-mannosamine <=> UDP-N-acetyl-D-mannosaminouronate. UDP-N-acetyl-D-mannosamine + 2 NAD+ + H2O <=> UDP-N-acetyl-D-mannosaminouronate + 2 NADH + 2 H+ (R03317, EC 1.1.1.336). Catalysed by UDP-N-acetyl-D-mannosaminuronic acid dehydrogenase: VIBHAR_00690.

Reaction sequence 68 (genes listed for only part of it)
Step 1: CO2 + D-Ribulose 1,5-bisphosphate <=> 3-Phospho-D-glycerate. Reaction R00024. No gene is listed for this step.
Step 2: 3-Phospho-D-glycerate <=> 3-Phospho-D-glyceroyl phosphate. Reaction R01512 (VIBHAR_03565), as in step 4 of reaction sequence 20.
Step 3: 3-Phospho-D-glyceroyl phosphate <=> D-Glyceraldehyde 3-phosphate. Reaction R01061 (VIBHAR_03049, VIBHAR_05341), as in step 5 of reaction sequence 20.
Step 4: D-Glyceraldehyde 3-phosphate <=> Glycerone phosphate. Reaction R01015 (VIBHAR_00709), as in step 6 of reaction sequence 20.
Step 5: D-Glyceraldehyde 3-phosphate + Glycerone phosphate <=> D-Fructose 1,6-bisphosphate. Reaction R01068 (VIBHAR_03564), as in step 7 of reaction sequence 20.
Step 6: D-Fructose 1,6-bisphosphate <=> D-Fructose 6-phosphate. Reaction R00762 (VIBHAR_00719, VIBHAR_00785), as in step 8 of reaction sequence 20.
Step 7: D-Fructose 6-phosphate + D-Glyceraldehyde 3-phosphate <=> D-Erythrose 4-phosphate + D-Xylulose 5-phosphate. Reaction R01067 (VIBHAR_03567, VIBHAR_06257), as in step 8 of reaction sequence 5.
Step 8: D-Erythrose 4-phosphate + Glycerone phosphate <=> Sedoheptulose 1,7-bisphosphate. Sedoheptulose 1,7-bisphosphate <=> Glycerone phosphate + D-Erythrose 4-phosphate (R01829, EC 4.1.2.13). Catalysed by fructose-bisphosphate aldolase, class II: VIBHAR_03564.
Step 9: From the product of step 7: D-Erythrose 4-phosphate + D-Fructose 6-phosphate <=> Sedoheptulose 7-phosphate + D-Glyceraldehyde 3-phosphate. Reaction R08575 (VIBHAR_06256), as in step 7 of reaction sequence 5.
Step 10: From the product of step 8: Sedoheptulose 1,7-bisphosphate <=> Sedoheptulose 7-phosphate. Reaction R01845. No gene is listed for this step.
Step 11: Sedoheptulose 7-phosphate + D-Glyceraldehyde 3-phosphate <=> D-Ribose 5-phosphate + D-Xylulose 5-phosphate. Reaction R01641 (VIBHAR_03567, VIBHAR_06257), as in step 6 of reaction sequence 5.
Step 12: D-Ribose 5-phosphate <=> D-Ribulose 5-phosphate. Reaction R01056 (VIBHAR_03555), as in step 5 of reaction sequence 5.
Step 13: From the product of step 11: D-Xylulose 5-phosphate <=> D-Ribulose 5-phosphate. Reaction R01529 (VIBHAR_00024), as in step 4 of reaction sequence 5.
Step 14: D-Ribulose 5-phosphate <=> D-Ribulose 1,5-bisphosphate. ATP + D-Ribulose 5-phosphate <=> ADP + D-Ribulose 1,5-bisphosphate (R01523, EC 2.7.1.19). Catalysed by phosphoribulokinase: VIBHAR_00074.

Reaction sequence 69
Step 1: L-Leucine <=> 4-Methyl-2-oxopentanoate. L-Leucine + 2-Oxoglutarate <=> 4-Methyl-2-oxopentanoate + L-Glutamate (R01090, EC 2.6.1.42). Catalysed by branched-chain amino acid aminotransferase: VIBHAR_00412.
Step 2: 4-Methyl-2-oxopentanoate + Enzyme N6-(lipoyl)lysine => [Dihydrolipoyllysine-residue (2-methylpropanoyl)transferase] S-(3-methylbutanoyl)dihydrolipoyllysine. 4-Methyl-2-oxopentanoate + Thiamin diphosphate <=> 3-Methyl-1-hydroxybutyl-ThPP + CO2 (R07601, EC 1.2.4.4). Catalysed by 2-oxoisovalerate dehydrogenase E1 component subunit alpha: VIBHAR_05555; 2-oxoisovalerate dehydrogenase E1 component subunit beta: VIBHAR_05554. Then: 3-Methyl-1-hydroxybutyl-ThPP + Enzyme N6-(lipoyl)lysine <=> [Dihydrolipoyllysine-residue (2-methylpropanoyl)transferase] S-(3-methylbutanoyl)dihydrolipoyllysine + Thiamin diphosphate (R07602, EC 1.2.4.4). Catalysed by 2-oxoisovalerate dehydrogenase E1 component subunit alpha: VIBHAR_05555; 2-oxoisovalerate dehydrogenase E1 component subunit beta: VIBHAR_05554.
Step 3: [Dihydrolipoyllysine-residue (2-methylpropanoyl)transferase] S-(3-methylbutanoyl)dihydrolipoyllysine <=> 3-Methylbutanoyl-CoA + Enzyme N6-(dihydrolipoyl)lysine. 3-Methylbutanoyl-CoA + Enzyme N6-(dihydrolipoyl)lysine <=> CoA + [Dihydrolipoyllysine-residue (2-methylpropanoyl)transferase] S-(3-methylbutanoyl)dihydrolipoyllysine (R04097, EC 2.3.1.168). Catalysed by 2-oxoisovalerate dehydrogenase E2 component (dihydrolipoyl transacylase): VIBHAR_05553.
Step 4: Enzyme N6-(dihydrolipoyl)lysine <=> Enzyme N6-(lipoyl)lysine. Reaction R07618 (VIBHAR_00037, VIBHAR_03462), as in step 6 of reaction sequence 6.
Step 5: From the product of step 3: 3-Methylbutanoyl-CoA <=> 3-Methylcrotonyl-CoA. 3-Methylbutanoyl-CoA + FAD <=> 3-Methylcrotonyl-CoA + FADH2 (R04095, EC 1.3.8.4). Catalysed by isovaleryl-CoA dehydrogenase: VIBHAR_05480.
Step 6: 3-Methylcrotonyl-CoA <=> 3-Methylglutaconyl-CoA. ATP + 3-Methylcrotonyl-CoA + HCO3- <=> ADP + Orthophosphate + 3-Methylglutaconyl-CoA (R04138, EC 6.4.1.4). Catalysed by 3-methylcrotonyl-CoA carboxylase beta subunit: VIBHAR_05479.
Step 7: 3-Methylglutaconyl-CoA <=> (S)-3-Hydroxy-3-methylglutaryl-CoA. (S)-3-Hydroxy-3-methylglutaryl-CoA <=> 3-Methylglutaconyl-CoA + H2O (R02085, EC 4.2.1.18). Catalysed by methylglutaconyl-CoA hydratase: VIBHAR_05478.
Step 8: (S)-3-Hydroxy-3-methylglutaryl-CoA <=> Acetoacetate. (S)-3-Hydroxy-3-methylglutaryl-CoA <=> Acetyl-CoA + Acetoacetate (R01360, EC 4.1.3.4). Catalysed by hydroxymethylglutaryl-CoA lyase: VIBHAR_05477.

Reaction sequence 70 (genes listed for only part of it)
Step 1: alpha-D-Glucose <=> alpha-D-Glucose 6-phosphate. Reaction R01786 or R02189 or R09085. No gene is listed for this step.
Step 2: alpha-D-Glucose 6-phosphate <=> D-Fructose 6-phosphate. Reaction R13199 (VIBHAR_00012), as in step 9 of reaction sequence 5.
Step 3: D-Fructose 6-phosphate <=> D-Fructose 1,6-bisphosphate. ATP + D-Fructose 6-phosphate <=> ADP + D-Fructose 1,6-bisphosphate (R00756, EC 2.7.1.11). Catalysed by 6-phosphofructokinase 1: VIBHAR_00145.
Step 4: D-Fructose 1,6-bisphosphate <=> Glycerone phosphate + D-Glyceraldehyde 3-phosphate. Reaction R01068 (VIBHAR_03564), as in step 7 of reaction sequence 20.
Step 5: Glycerone phosphate <=> D-Glyceraldehyde 3-phosphate. Reaction R01015 (VIBHAR_00709), as in step 6 of reaction sequence 20.
Step 6: D-Glyceraldehyde 3-phosphate <=> 3-Phospho-D-glyceroyl phosphate. Reaction R01061 (VIBHAR_03049, VIBHAR_05341), as in step 5 of reaction sequence 20.
Step 7: 3-Phospho-D-glyceroyl phosphate <=> 3-Phospho-D-glycerate. Reaction R01512 (VIBHAR_03565), as in step 4 of reaction sequence 20.
Step 8: 3-Phospho-D-glycerate <=> 2-Phospho-D-glycerate. Reaction R01518 (VIBHAR_00121), as in step 3 of reaction sequence 20.
Step 9: 2-Phospho-D-glycerate <=> Phosphoenolpyruvate. Reaction R00658 (VIBHAR_03525, VIBHAR_06630), as in step 2 of reaction sequence 20.
Step 10: Phosphoenolpyruvate <=> Pyruvate. ATP + Pyruvate <=> ADP + Phosphoenolpyruvate (R00200, EC 2.7.1.40). Catalysed by pyruvate kinase: VIBHAR_00829, VIBHAR_02874.

Reaction sequence 71 (genes listed for only part of it)
Step 1: Acetyl-CoA <=> Pyruvate. Reaction R01196 or R10866. No gene is listed for this step.
Step 2: Pyruvate <=> Phosphoenolpyruvate. ATP + Pyruvate + H2O <=> AMP + Phosphoenolpyruvate + Orthophosphate (R00199, EC 2.7.9.2). Catalysed by pyruvate, water dikinase: VIBHAR_06517.
Step 3: Phosphoenolpyruvate <=> Oxaloacetate. Orthophosphate + Oxaloacetate <=> H2O + Phosphoenolpyruvate + CO2 (R00345, EC 4.1.1.31). Catalysed by phosphoenolpyruvate carboxylase: VIBHAR_00045.
Step 4: Oxaloacetate <=> (S)-Malate. Reaction R00342 (VIBHAR_00795), as in step 10 of reaction sequence 6.
Step 5: (S)-Malate <=> Fumarate. Reaction R01082 (VIBHAR_01915, VIBHAR_00163), as in step 9 of reaction sequence 6.
Step 6: Fumarate <=> Succinate. Reaction R02164 (VIBHAR_01353, VIBHAR_01354, VIBHAR_01351, VIBHAR_01352, VIBHAR_00131, VIBHAR_00132, VIBHAR_00133, VIBHAR_00134), as in step 8 of reaction sequence 6.
Step 7: Succinate <=> Succinyl-CoA. Reaction R00405 (VIBHAR_01358, VIBHAR_01357), as in step 7 of reaction sequence 6.
Step 8: Succinyl-CoA <=> 2-Oxoglutarate. Reaction R01197. No gene is listed for this step.
Step 9: 2-Oxoglutarate <=> Isocitrate. Reaction R00267 (VIBHAR_01563), as in step 3 of reaction sequence 6.
Step 10: Isocitrate <=> cis-Aconitate. Reaction R01900 (VIBHAR_03440), as in step 2 of reaction sequence 6.
Step 11: cis-Aconitate <=> Citrate. Reaction R01325 (VIBHAR_03440), as in step 2 of reaction sequence 6.
Step 12: Citrate <=> (3S)-Citryl-CoA. Reaction R01322. No gene is listed for this step.
Step 13: (3S)-Citryl-CoA <=> Oxaloacetate + Acetyl-CoA. Reaction R00354. No gene is listed for this step.

Reaction sequence 72 (genes listed for only part of it)
Step 1: Malonyl-[acyl-carrier protein] <=> Malonyl-[acp] methyl ester. S-Adenosyl-L-methionine + Malonyl-[acyl-carrier protein] <=> S-Adenosyl-L-homocysteine + Malonyl-[acp] methyl ester (R09543, EC 2.1.1.197). Catalysed by malonyl-CoA O-methyltransferase: VIBHAR_01809.
Step 2: Malonyl-[acp] methyl ester <=> 3-Ketoglutaryl-[acp] methyl ester. Malonyl-[acp] methyl ester + Malonyl-[acyl-carrier protein] <=> 3-Ketoglutaryl-[acp] methyl ester + CO2 + Acyl-carrier protein (R10115, EC 2.3.1.179, 2.3.1.41). Catalysed by 3-oxoacyl-[acyl-carrier-protein] synthase I: VIBHAR_03105; 3-oxoacyl-[acyl-carrier-protein] synthase II: VIBHAR_02906.
Step 3: 3-Ketoglutaryl-[acp] methyl ester <=> 3-Hydroxyglutaryl-[acp] methyl ester. 3-Ketoglutaryl-[acp] methyl ester + NADPH + H+ <=> 3-Hydroxyglutaryl-[acp] methyl ester + NADP+ (R10116, EC 1.1.1.100). Catalysed by 3-oxoacyl-[acyl-carrier protein] reductase: VIBHAR_02908, VIBHAR_05488, VIBHAR_06461.
Step 4: 3-Hydroxyglutaryl-[acp] methyl ester <=> Enoylglutaryl-[acp] methyl ester. 3-Hydroxyglutaryl-[acp] methyl ester <=> Enoylglutaryl-[acp] methyl ester + H2O (R10117, EC 4.2.1.59). Catalysed by 3-hydroxyacyl-[acyl-carrier-protein] dehydratase: VIBHAR_03226.
Step 5: Enoylglutaryl-[acp] methyl ester <=> Glutaryl-[acp] methyl ester. Reaction R10118. No gene is listed for this step.
Step 6: Glutaryl-[acp] methyl ester <=> 3-Ketopimeloyl-[acp] methyl ester. Glutaryl-[acp] methyl ester + Malonyl-[acyl-carrier protein] <=> 3-Ketopimeloyl-[acp] methyl ester + CO2 + Acyl-carrier protein (R10119, EC 2.3.1.179, 2.3.1.41). Catalysed by 3-oxoacyl-[acyl-carrier-protein] synthase I: VIBHAR_03105; 3-oxoacyl-[acyl-carrier-protein] synthase II: VIBHAR_02906.
Step 7: 3-Ketopimeloyl-[acp] methyl ester <=> 3-Hydroxypimeloyl-[acp] methyl ester. 3-Ketopimeloyl-[acp] methyl ester + NADPH + H+ <=> 3-Hydroxypimeloyl-[acp] methyl ester + NADP+ (R10120, EC 1.1.1.100). Catalysed by 3-oxoacyl-[acyl-carrier protein] reductase: VIBHAR_02908, VIBHAR_05488, VIBHAR_06461.
Step 8: 3-Hydroxypimeloyl-[acp] methyl ester <=> Enoylpimeloyl-[acp] methyl ester. 3-Hydroxypimeloyl-[acp] methyl ester <=> Enoylpimeloyl-[acp] methyl ester + H2O (R10121, EC 4.2.1.59). Catalysed by 3-hydroxyacyl-[acyl-carrier-protein] dehydratase: VIBHAR_03226.
Step 9: Enoylpimeloyl-[acp] methyl ester <=> Pimeloyl-[acyl-carrier protein] methyl ester. Reaction R10122. No gene is listed for this step.

Name of this pathway: Metabolic pathways - Vibrio campbellii ATCC BAA-1116
KEGG pathway vha01100
